Pathway: Pantothenate and CoA biosynthesis - Synechococcus sp. CC9902
KEGG pathway sye00770
Organism: Synechococcus sp. CC9902 (Prokaryotes > Bacteria > Cyanobacteriota > Synechococcus)
Derived from the reference map by orthology, which does not show that the pathway is active here.
Class: Metabolism > Metabolism of cofactors and vitamins

Coenzyme A biosynthesis, pantothenate => CoA (module M00120, complete in this genome)
Step 1: Pantothenate => D-4'-Phosphopantothenate. ATP + Pantothenate <=> ADP + D-4'-Phosphopantothenate (R03018, EC 2.7.1.33). Catalysed by type III pantothenate kinase: Syncc9902_0385.
Step 2: D-4'-Phosphopantothenate => (R)-4'-Phosphopantothenoyl-L-cysteine. CTP + D-4'-Phosphopantothenate + L-Cysteine <=> CMP + Diphosphate + (R)-4'-Phosphopantothenoyl-L-cysteine (R04231, EC 6.3.2.5). Catalysed by phosphopantothenoylcysteine decarboxylase / phosphopantothenate---cysteine ligase: Syncc9902_2046.
Step 3: (R)-4'-Phosphopantothenoyl-L-cysteine => Pantetheine 4'-phosphate. (R)-4'-Phosphopantothenoyl-L-cysteine <=> Pantetheine 4'-phosphate + CO2 (R03269, EC 4.1.1.36). Catalysed by phosphopantothenoylcysteine decarboxylase / phosphopantothenate---cysteine ligase: Syncc9902_2046.
Step 4: Pantetheine 4'-phosphate <=> Dephospho-CoA. ATP + Pantetheine 4'-phosphate <=> Diphosphate + Dephospho-CoA (R03035, EC 2.7.7.3). Catalysed by pantetheine-phosphate adenylyltransferase: Syncc9902_1113.
Step 5: Dephospho-CoA => CoA. ATP + Dephospho-CoA <=> ADP + CoA (R00130, EC 2.7.1.24). Catalysed by dephospho-CoA kinase: Syncc9902_2167.

Pantothenate biosynthesis, valine/L-aspartate => pantothenate (module M00119, partly present)
Step 1: L-Valine <=> 3-Methyl-2-oxobutanoic acid. L-Valine + 2-Oxoglutarate <=> 3-Methyl-2-oxobutanoic acid + L-Glutamate (R01214, EC 2.6.1.42). Catalysed by branched-chain amino acid aminotransferase: Syncc9902_1122.
Step 2: 3-Methyl-2-oxobutanoic acid => 2-Dehydropantoate. 5,10-Methylenetetrahydrofolate + 3-Methyl-2-oxobutanoic acid + H2O <=> Tetrahydrofolate + 2-Dehydropantoate (R01226, EC 2.1.2.11). Catalysed by 3-methyl-2-oxobutanoate hydroxymethyltransferase: Syncc9902_1545.
Step 3: 2-Dehydropantoate <=> (R)-Pantoate. Reaction R02472. No gene is listed for this step.
Step 4: New starting compound: L-Aspartate => beta-Alanine. Reaction R00489. No gene is listed for this step.
Step 5: (R)-Pantoate + beta-Alanine => Pantothenate. ATP + (R)-Pantoate + beta-Alanine <=> AMP + Diphosphate + Pantothenate (R02473, EC 6.3.2.1). Catalysed by pantoate ligase / CMP/dCMP kinase: Syncc9902_1914.

Further reactions
  3-Aminopropanal => beta-Alanine. 3-Aminopropanal + NAD+ + H2O <=> beta-Alanine + NADH + H+ (R00904, EC 1.2.1.3). Catalysed by aldehyde dehydrogenase (NAD+): Syncc9902_1838.
  CoA + Apo-[acyl-carrier protein] => Acyl-carrier protein + Adenosine 3',5'-bisphosphate. CoA + Apo-[acyl-carrier protein] <=> Adenosine 3',5'-bisphosphate + Acyl-carrier protein (R01625, EC 2.7.8.-). Catalysed by 4'-phosphopantetheinyl transferase: Syncc9902_0769.
  Pyruvate => (S)-2-Acetolactate. (S)-2-Acetolactate + CO2 <=> 2 Pyruvate (R00226, EC 2.2.1.6). Catalysed by acetolactate synthase I/II/III large subunit: Syncc9902_1642; acetolactate synthase I/III small subunit: Syncc9902_0671.
  (S)-2-Acetolactate => (R)-2,3-Dihydroxy-3-methylbutanoate. (R)-2,3-Dihydroxy-3-methylbutanoate + NADP+ <=> (S)-2-Acetolactate + NADPH + H+ (R04439, EC 1.1.1.86). Catalysed by ketol-acid reductoisomerase: Syncc9902_1550.
  (R)-2,3-Dihydroxy-3-methylbutanoate => 3-Methyl-2-oxobutanoic acid. (R)-2,3-Dihydroxy-3-methylbutanoate <=> 3-Methyl-2-oxobutanoic acid + H2O (R04441, EC 4.2.1.9). Catalysed by dihydroxy-acid dehydratase: Syncc9902_1222.
  3-Ureidopropionate => beta-Alanine. 3-Ureidopropionate + H2O <=> beta-Alanine + CO2 + Ammonia (R00905, EC 3.5.1.6). Catalysed by beta-ureidopropionase / N-carbamoyl-L-amino-acid hydrolase: Syncc9902_2259.
  Pantetheine => Pantetheine 4'-phosphate. ATP + Pantetheine <=> ADP + Pantetheine 4'-phosphate (R02971, EC 2.7.1.33). Catalysed by type III pantothenate kinase: Syncc9902_0385.
  N-((R)-Pantothenoyl)-L-cysteine => (R)-4'-Phosphopantothenoyl-L-cysteine. ATP + N-((R)-Pantothenoyl)-L-cysteine <=> ADP + (R)-4'-Phosphopantothenoyl-L-cysteine (R04391, EC 2.7.1.33). Catalysed by type III pantothenate kinase: Syncc9902_0385.

Modules complete in this genome
  Valine/isoleucine biosynthesis, pyruvate => valine / 2-oxobutanoate => isoleucine (M00019)
  Coenzyme A biosynthesis, pantothenate => CoA (M00120)
